Starch and sucrose metabolism in Xanthomonas oryzae pv. oryzae (strain MAFF 311018)
Subsystem of Path2Models BMID000000141313, a genome-scale metabolic model of Xanthomonas oryzae pv. oryzae (strain MAFF 311018). It holds 30 reactions and 47 genes.
The model assigns no subsystems; reactions are grouped by the KEGG pathway of their KEGG reaction, so a group may be only a fragment of its pathway. Arrows are two-way because the pipeline did not curate directions.

1. alpha-D-Glucose 6-phosphate ketol-isomerase, EC 5.3.1.9
   beta-D-fructofuranose 6-phosphate(2-) <-> alpha-D-glucose 6-phosphate(2-)  (intracellular)
   Genes: XOO_2242 or MetaCyc_GIX9_2276_MONOMER

2. alpha-D-Glucose 1-phosphate 1,6-phosphomutase, EC 5.4.2.10, 5.4.2.2, 5.4.2.5, 5.4.2.6, 5.4.2.8
   alpha-D-glucose 6-phosphate(2-) <-> alpha-D-glucose 1-phosphate(2-)  (intracellular)
   Genes: XOO_0465 or XOO_0725 or MetaCyc_GIX9_738_MONOMER

3. UTP:alpha-D-glucose-1-phosphate uridylyltransferase, EC 2.7.7.9
   H(+) + diphosphate(3-) + UDP-D-glucose(2-) <-> H(+) + UTP (3-) + alpha-D-glucose 1-phosphate(2-)  (intracellular)
   Genes: XOO_2056 or MetaCyc_GIX9_2084_MONOMER

4. UDP-glucose glucophosphohydrolase, EC 3.6.1.45, 3.6.1.8, 3.6.1.9
   H2O + UDP-D-glucose(2-) <-> 2 H(+) + UMP(2-) + alpha-D-glucose 1-phosphate(2-)  (intracellular)
   Genes: XOO_1693

5. ATP:alpha-D-glucose-1-phosphate adenylyltransferase, EC 2.7.7.27
   H(+) + ATP + alpha-D-glucose 1-phosphate(2-) <-> diphosphate(3-) + ADP-D-glucose  (intracellular)
   Genes: MetaCyc_GIX9_734_MONOMER

6. ADP-glucose:1,4-alpha-D-glucan 4-alpha-D-glucosyltransferase, EC 2.4.1.21
   linear maltodextrin + ADP <-> ADP-D-glucose + linear maltodextrin  (intracellular)
   Genes: XOO_0066

7. 1,4-alpha-D-Glucan:1,4-alpha-D-glucan 6-alpha-D-(1,4-alpha-D-glucano)-transferase, EC 2.4.1.18
   linear maltodextrin <-> starch  (intracellular)
   Genes: XOO_0065 or XOO_0173

8. 1,4-alpha-D-Glucan glucanohydrolase, EC 3.2.1.1
   starch <-> starch + H2O  (intracellular)
   Genes: XOO_0174

9. R09995
   alpha,alpha-trehalose <-> starch  (intracellular)
   Genes: XOO_0060 or XOO_0062 or XOO_0064 or XOO_3160

10. 1,4-alpha-D-Glucan:1,4-alpha-D-glucan 4-alpha-D-glycosyltransferase, EC 2.4.1.25
   maltose <-> D-glucopyranose + linear maltodextrin  (intracellular)
   Genes: XOO_0063

11. Sucrose:1,4-alpha-D-glucan 4-alpha-D-glucosyltransferase, EC 2.4.1.4
   sucrose + linear maltodextrin <-> beta-D-fructofuranose + linear maltodextrin  (intracellular)
   Genes: XOO_0996

12. alpha-maltose 1-phosphate:(1->4)-alpha-D-glucan 4-alpha-D-maltosyltransferase, EC 2.4.99.16
   linear maltodextrin + phosphate <-> alpha-maltose 1-phosphate + linear maltodextrin  (intracellular)
   Genes: XOO_0175

13. ATP:D-fructose 6-phosphotransferase, EC 2.7.1.1, 2.7.1.4
   H(+) + ADP + beta-D-fructofuranose 6-phosphate(2-) <-> beta-D-fructofuranose + ATP  (intracellular)
   Genes: XOO_1952 or MetaCyc_GIX9_1978_MONOMER

14. alpha,alpha-trehalose glucohydrolase, EC 3.2.1.28
   alpha,alpha-trehalose + H2O <-> 2 D-glucopyranose  (intracellular)
   Genes: XOO_3799

15. ATP:alpha-D-glucose 6-phosphotransferase, EC 2.7.1.1, 2.7.1.2
   H(+) + alpha-D-glucose 6-phosphate(2-) + ADP <-> ATP + alpha-D-glucose  (intracellular)
   Genes: XOO_1688 or XOO_2192

16. D-Glucoside glucohydrolase, EC 3.2.1.21
   H2O + D-glucoside <-> a primary alcohol + alpha-D-glucose  (intracellular)
   Genes: XOO_1682 or XOO_2234 or XOO_2238 or XOO_3899 or XOO_4166

17. maltose glucohydrolase, EC 3.2.1.20
   maltose + H2O <-> 2 alpha-D-glucose  (intracellular)
   Genes: XOO_0063

18. alpha-D-Glucose 6-phosphate phosphohydrolase, EC 3.1.3.9
   H2O + alpha-D-glucose 6-phosphate(2-) <-> phosphate + alpha-D-glucose  (intracellular)
   Genes: XOO_1688 or XOO_2192

19. UDPglucose:D-glucose-6-phosphate 1-alpha-D-glucosyltransferase, EC 2.4.1.15
   H(+) + UDP + alpha,alpha-trehalose 6-phosphate(2-) <-> alpha-D-glucose 6-phosphate(2-) + UDP-D-glucose(2-)  (intracellular)
   Genes: XOO_1485 or MetaCyc_GIX9_1509_MONOMER

20. UDP-glucose:NAD+ 6-oxidoreductase, EC 1.1.1.22
   H2O + UDP-D-glucose(2-) + 2 NAD(+) <-> 3 H(+) + 2 NADH(2-) + UDP-alpha-D-glucuronate(3-)  (intracellular)
   Genes: XOO_1946 or MetaCyc_GIX9_1972_MONOMER

21. UDP-glucuronate 4-epimerase, EC 5.1.3.6
   UDP-alpha-D-galacturonate <-> UDP-alpha-D-glucuronate(3-)  (intracellular)
   Genes: XOO_0469

22. Pectin pectylhydrolase, EC 3.1.1.11
   H2O + a pectin <-> methanol + Pectate  (intracellular)
   Genes: XOO_2543

23. Poly(1,4-alpha-D-galacturonate) galacturonohydrolase, EC 3.2.1.15, 3.2.1.67
   H2O + Pectate <-> alpha-D-galacturonate + Pectate  (intracellular)
   Genes: XOO_2545 or XOO_3737

24. Trehalose-6-phosphate phosphohydrolase, EC 3.1.3.12
   H2O + alpha,alpha-trehalose 6-phosphate(2-) <-> alpha,alpha-trehalose + phosphate  (intracellular)
   Genes: XOO_1487 or MetaCyc_GIX9_1511_MONOMER

25. Maltose alpha-D-glucosylmutase, EC 5.4.99.16, 5.4.99.6
   alpha,alpha-trehalose <-> maltose  (intracellular)
   Genes: XOO_0174

26. beta-D-Glucose 1-phosphate 1,6-phosphomutase, EC 5.4.2.6
   beta-D-glucose 1-phosphate(2-) <-> beta-D-glucose 6-phosphate(2-)  (intracellular)
   Genes: MetaCyc_GIX9_655_MONOMER

27. 1,4-beta-D-Glucan glucohydrolase, EC 3.2.1.21
   H2O + Cellulose <-> beta-D-glucose + Cellulose  (intracellular)
   Genes: XOO_1682 or XOO_2234 or XOO_2238 or XOO_3899 or XOO_4166

28. cellobiose glucohydrolase, EC 3.2.1.21
   H2O + cellobiose <-> 2 beta-D-glucose  (intracellular)
   Genes: XOO_1682 or XOO_2234 or XOO_2238 or XOO_3899 or XOO_4166

29. 1,4-(1,3;1,4)-beta-D-Glucan 4-glucanohydrolase, EC 3.2.1.4, 3.2.1.91
   H2O + Cellulose <-> cellobiose + Cellulose  (intracellular)
   Genes: XOO_0253 or XOO_0254 or XOO_0255 or XOO_3789

30. D-xylose xylohydrolase, EC 3.2.1.37
   H2O + 1,4-beta-D-Xylan <-> D-xylose + 1,4-beta-D-Xylan  (intracellular)
   Genes: XOO_4165 or XOO_4277

Genes: XOO_2242, MetaCyc_GIX9_2276_MONOMER, XOO_0465, XOO_0725, MetaCyc_GIX9_738_MONOMER, XOO_1688, XOO_2192, XOO_2545, XOO_3737, XOO_2056, MetaCyc_GIX9_2084_MONOMER, XOO_1946, MetaCyc_GIX9_1972_MONOMER, XOO_2543, XOO_1952, MetaCyc_GIX9_1978_MONOMER, XOO_1693, XOO_1682, XOO_2234, XOO_2238, XOO_3899, XOO_4166, XOO_4165, XOO_4277, XOO_0253, XOO_0254, XOO_0255, XOO_3789, XOO_0469, XOO_1485, MetaCyc_GIX9_1509_MONOMER, XOO_0065, XOO_0173, XOO_1487, MetaCyc_GIX9_1511_MONOMER, XOO_3799, XOO_0174, XOO_0063, XOO_0996, XOO_0066, XOO_0175, XOO_0060, XOO_0062, XOO_0064, XOO_3160, MetaCyc_GIX9_734_MONOMER, MetaCyc_GIX9_655_MONOMER